One subsystem of Peptostreptococcus_stomatis_DSM_17678 (opencobra/cobratoolbox), a genome-scale metabolic model of Peptostreptococcus stomatis DSM 17678: 4 reactions and 4 genes.

- Coproporphyrinogen III + 2 H+ + O2 -> 2 CO2 + 2 H2O + Protoporphyrinogen IX in the cytosol. Coproporphyrinogen Oxidase (O2 Required) (EC 1.3.3.3), encoded by g.2602.peg.720.
- 2 5-Amino-4-oxopentanoate -> 2 H2O + H+ + Porphobilinogen in the cytosol. Porphobilinogen Synthase (EC 4.2.1.24), encoded by g.2602.peg.370.
- H2O + 4 Porphobilinogen -> Hydroxymethylbilane + 4 Ammonium in the cytosol. Hydroxymethylbilane Synthase (EC 2.5.1.61, 4.3.1.8), encoded by g.2602.peg.426.
- Hydroxymethylbilane -> H2O + Uroporphyrinogen III in the cytosol. Uroporphyrinogen-Iii Synthase (EC 4.2.1.75), encoded by g.2602.peg.246.

Subsystem: Heme synthesis